Glyoxylate and dicarboxylate metabolism in Roseburia hominis A2-183
Subsystem of KBase model GCF_000225345.1, a genome-scale metabolic model of Roseburia hominis A2-183. It holds 5 reactions and 6 genes.
The model file names no subsystems; reactions are grouped by the subsystem or pathway that their identifiers have in BiGG, VMH, KEGG or MetaCyc, so a group may be only a fragment of its pathway.

reaction | equation | compartment | EC | gene rule | PMID
rxn02168_c0: (3R)-3-Hydroxybutanoyl-CoA hydro-lyase | (R)-3-Hydroxybutanoyl-CoA <=> H2O + Crotonyl-CoA | cytosol | 4.2.1.55 | RHOM_RS11580 | -
rxn00245_c0: (R,R)-tartrate hydro-lyase (oxaloacetate-forming) | Tartrate => H2O + Oxaloacetate | cytosol | 4.2.1.32 | RHOM_RS00070 or RHOM_RS00065 | -
rxn00328_c0: 4-hydroxy-2-oxoglutarate glyoxylate-lyase (pyruvate-forming) | 4-Hydroxy-2-oxoglutarate <=> Pyruvate + Glyoxalate | cytosol | 4.1.3.16, 4.1.3.42 | RHOM_RS03740 | -
rxn00336_c0: isocitrate glyoxylate-lyase (succinate-forming) | Succinate + Glyoxalate => Isocitrate | cytosol | 4.1.3.1 | - | -
rxn00980_c0: 2-Phosphoglycolate phosphohydrolase | H2O + 2-Phosphoglycolate => Phosphate + Glycolate | cytosol | 3.1.3.18 | RHOM_RS09450 and RHOM_RS13745 | -